AGORA2 Acinetobacter baumannii ACICU: Propanoate metabolism
Organism: Acinetobacter baumannii ACICU
8 reactions and 10 genes.

1. Acetoacetyl Coenzyme A:Acetate Coa-Transferase (AACOAT), EC 6.2.1.16
   Acetoacetate + ATP + CoA -> Acetoacetyl-CoA + AMP + Diphosphate  (cytosol)
   Genes: (ACICU_RS02170 or ACICU_RS07165) or ((ACICU_RS07165 or ACICU_RS02170 or ACICU_RS01140) and unknown gene)

2. Acetate Coenzyme A Ligase (ADP-Forming) (ACCOAL), EC 6.2.1.13
   ATP + CoA + Propionate -> ADP + phosphate + Propanoyl-CoA  (cytosol)
   Genes: unknown gene and ACICU_RS17565

3. 2-Methylcitrate Synthase (MCITS), EC 2.3.3.5
   H2O + Oxaloacetate + Propanoyl-CoA -> 2-methylcitrate(3-) + CoA + H+  (cytosol)
   Genes: ACICU_RS00540

4. 2-methylcitrate dehydratase (MCITD), EC 4.2.1.79
   2-methylcitrate(3-) -> (Z)-but-2-ene-1,2,3-tricarboxylate + H2O  (cytosol)
   Genes: ACICU_RS00545

5. 2-Methylisocitrate Dehydratase (MICITDr), EC 4.2.1.99
   (Z)-but-2-ene-1,2,3-tricarboxylate + H2O <-> (2S,3R)-3-hydroxybutane-1,2,3-tricarboxylate  (cytosol)
   Genes: ACICU_RS11635

6. methylisocitrate lyase (MCITL2), EC 4.1.3.30
   (2S,3R)-3-hydroxybutane-1,2,3-tricarboxylate <-> Pyruvate + Succinate  (cytosol)
   Genes: ACICU_RS00535

7. Phosphate acetyltransferase (PTA2), EC 2.3.1.8
   phosphate + Propanoyl-CoA -> CoA + Propanoyl phosphate  (cytosol)
   Genes: ACICU_RS02590

8. Propionate kinase (PPAKr), EC 2.7.2.1
   ADP + Propanoyl phosphate <-> ATP + Propionate  (cytosol)
   Genes: ACICU_RS02595